One subsystem of B_longum_NCC2705 (cumbof/muODE), a genome-scale metabolic model of an organism or community that the file does not name: 6 reactions and 3 genes.

- ATP + L-Aspartate <=> ADP + 4-Phospho-L-aspartate in the cytosol. ATP:L-aspartate 4-phosphotransferase (EC 2.7.2.4), no gene assigned.
- Phosphate + NADP + L-Aspartate4-semialdehyde <=> H+ + NADPH + 4-Phospho-L-aspartate in the cytosol. L-Aspartate-4-semialdehyde:NADP+ oxidoreductase (phosphorylating) (EC 1.2.1.11), encoded by NC_004307_2_1215.
- H2O + O-Phospho-L-homoserine <=> Phosphate + L-Threonine in the cytosol. O-phospho-L-homoserine phosphate-lyase (adding water;L-threonine-forming) (EC 4.2.3.1), encoded by NC_004307_2_730.
- H+ + NADH + L-Aspartate4-semialdehyde => NAD + L-Homoserine in the cytosol. L-Homoserine:NAD+ oxidoreductase (EC 1.1.1.3), encoded by NC_004307_2_1530.
- H+ + NADPH + L-Aspartate4-semialdehyde => NADP + L-Homoserine in the cytosol. L-Homoserine:NADP+ oxidoreductase (EC 1.1.1.3), encoded by NC_004307_2_1530.
- H2O + 4-(Phosphonooxy)-threonine <=> Phosphate + 4-Hydroxy-L-threonine in the cytosol. O-Phospho-4-hydroxy-L-threonine phospho-lyase (adding water) (EC 4.2.3.1), encoded by NC_004307_2_730.

Subsystem: THRBIOSYN-GS